One subsystem of 334413.6 (emmamglass/PATHGENN), a genome-scale metabolic model of Finegoldia magna ATCC 29328: 3 reactions and 4 genes.
The model file names no subsystems; reactions are grouped by the subsystem or pathway that their identifiers have in BiGG, VMH, KEGG or MetaCyc, so a group may be only a fragment of its pathway.
Gene identifiers with a prefix, such as fma:FMG_1572, appear to be sequence matches in KEGG and can belong to other species.

1. Pyruvic Carboxylase, EC 6.4.1.1
   H2CO3 + ATP + Pyruvate → Oxaloacetate + ADP + Phosphate + H+  (cytosol)
   Genes: fma:FMG_1572

2. Fumarate Hydratase, EC 4.2.1.2
   L-Malate ⇌ H2O + Fumarate  (cytosol)
   Genes: fma:FMG_0012

3. Complex_II, EC 1.3.5.1
   Succinate + Q ⇌ QH2 + Fumarate  (cytosol)
   Genes: ddh:Desde_3673 or pxv:FXF36_03685

Subsystem: Citrate cycle (TCA cycle)